One subsystem of filtered-Reactions.tbl (DriesClose/Validation-PaRMMoSaHN), a genome-scale metabolic model of an organism or community that the file does not name: 10 reactions and 4 genes.

reaction | equation | compartment | EC | gene rule | PMID
(2R,3S)-3-methylmalate:NAD+ oxidoreductase | NAD + D-erythro-3-Methylmalate -> CO2 + NADH + 2-Oxobutyrate | cytosol | 1.1.1.85 | BPNJPA_09135 | -
L-Leucine:2-oxoglutarate aminotransferase | 2-Oxoglutarate + L-Leucine <-> L-Glutamate + 4MOP | cytosol | 2.6.1.42 | BPNJPA_04765 | -
L-Valine:2-oxoglutarate aminotransferase | 2-Oxoglutarate + L-Valine <-> L-Glutamate + 3-Methyl-2-oxobutanoate | cytosol | 2.6.1.42 | BPNJPA_04765 | -
L-Isoleucine:2-oxoglutarate aminotransferase | 2-Oxoglutarate + L-Isoleucine <-> L-Glutamate + 3MOP | cytosol | 2.6.1.42 | BPNJPA_04765 | -
acetyl-CoA:3-methyl-2-oxobutanoate C-acetyltransferase (thioester-hydrolysing, carboxymethyl-forming) | H2O + Acetyl-CoA + 3-Methyl-2-oxobutanoate -> H+ + CoA + 2-Isopropylmalate | cytosol | 2.3.3.13, 4.1.3.12 | BPNJPA_07105 | -
2-Isopropylmalate hydro-lyase | 2-Isopropylmalate <-> H2O + 2-Isopropylmaleate | cytosol | 4.2.1.33 | BPNJPA_05040 | -
3-Isopropylmalate hydro-lyase | 3-Isopropylmalate <-> H2O + 2-Isopropylmaleate | cytosol | 4.2.1.33 | BPNJPA_05040 | -
3-isopropylmalate dehydratase | 2-Isopropylmalate <-> 3-Isopropylmalate | cytosol | 4.2.1.33 | BPNJPA_05040 | -
3-Isopropylmalate:NAD+ oxidoreductase | NAD + 3-Isopropylmalate <-> H+ + NADH + 2-isopropyl-3-oxosuccinate | cytosol | 1.1.1.85 | BPNJPA_09135 | -
3-isopropylmalate dehydrogenase | NAD + 3-Isopropylmalate -> CO2 + NADH + 4MOP | cytosol | 1.1.1.85 | BPNJPA_09135 | -

Subsystem: L-leucine biosynthesis